# Cardiolipin Biosynthesis CL(i-16:0/i-16:0/a-17:0/23:0) (PW467200)

Organism: Homo sapiens
Category: Metabolic

## Description
Cardiolipin (CL) is an important component of the inner mitochondrial membrane where it constitutes about 20% of the total lipid composition. It is essential for the optimal function of numerous enzymes that are involved in mitochondrial energy metabolism (Wikipedia). Cardiolipin biosynthesis occurs mainly in the mitochondria, but there also exists an alternative synthesis route for CDP-diacylglycerol that takes place in the endoplasmic reticulum. This second route may supplement this pathway. All membrane-localized enzymes are coloured dark green in the image. First, dihydroxyacetone phosphate (or glycerone phosphate) from glycolysis is used by the cytosolic enzyme glycerol-3-phosphate dehydrogenase [NAD(+)] to synthesize sn-glycerol 3-phosphate. Second, the mitochondrial outer membrane enzyme glycerol-3-phosphate acyltransferase esterifies an acyl-group to the sn-1 position of sn-glycerol 3-phosphate to form 1-acyl-sn-glycerol 3-phosphate (lysophosphatidic acid or LPA). Third, the enzyme 1-acyl-sn-glycerol-3-phosphate acyltransferase converts LPA into phosphatidic acid (PA or 1,2-diacyl-sn-glycerol 3-phosphate) by esterifying an acyl-group to the sn-2 position of the glycerol backbone. PA is then transferred to the inner mitochondrial membrane to continue cardiolipin synthesis. Fourth, magnesium-dependent phosphatidate cytidylyltransferase catalyzes the conversion of PA into CDP-diacylglycerol. Fifth, CDP-diacylglycerol--glycerol-3-phosphate 3-phosphatidyltransferase synthesizes phosphatidylglycerophosphate (PGP). Sixth, phosphatidylglycerophosphatase and protein-tyrosine phosphatase dephosphorylates PGP to form phosphatidylglycerol (PG). Last, cardiolipin synthase catalyzes the synthesis of cardiolipin by transferring a phosphatidyl group from a second CDP-diacylglycerol to PG. It requires a divalent metal cation cofactor.

## Reactions among these elements
1. Dihydroxyacetone phosphate + NADH => Glycerol 3-phosphate + NAD; catalysed by Glycerol-3-phosphate dehydrogenase [NAD(+)], cytoplasmic (GPD1)

## Proteins
Glycerol-3-phosphate dehydrogenase [NAD(+)], cytoplasmic (GPD1, P21695); 1-Acyl-sn-glycerol-3-phosphate acyltransferase epsilon (AGPAT5, Q9NUQ2); Phosphatidate cytidylyltransferase 2 (CDS2, O95674); CDP-diacylglycerol--glycerol-3-phosphate 3-phosphatidyltransferase, mitochondrial (PGS1, Q32NB8); Phosphatidylglycerophosphatase and protein-tyrosine phosphatase 1 (PTPMT1, Q8WUK0); Cardiolipin synthase (CRLS1, Q9UJA2); Glycerol-3-phosphate acyltransferase

## Genes in the diagram
GPAM

## Metabolites
CDP-DG(i-16:0/i-16:0); Coenzyme A; Cytidine monophosphate; Cytidine triphosphate; Dihydroxyacetone phosphate; Glycerol 3-phosphate; Hydrogen Ion; Isohexadecanoyl-CoA; NAD; NADH; PG(16:0/16:0); Phosphate; Pyrophosphate; Water

## References
PMID 16678169, PMID 21173190, PMID 22409430, PMID 18238778, PMID 16460752